GCA_000011065.1 (dienerlab/2026_strain_course): trehalose degradation IV
Organism: an organism or community that the file does not name
37 reactions and 1 gene.

1. ATP:D-glucose 6-phosphotransferase (rxn00216_c0), EC 2.7.1.1, 2.7.1.2
   D-Glucose + ATP -> H+ + ADP + D-glucose-6-phosphate  (cytosol)
   Genes: AE015928_1_2548

2. ITP:D-glucose 6-phosphotransferase (rxn00518_c0), EC 2.7.1.1, 2.7.1.2
   D-Glucose + ITP -> H+ + D-glucose-6-phosphate + IDP  (cytosol)
   Genes: AE015928_1_2548

3. ATP:D-fructose 6-phosphotransferase (rxn00547_c0), EC 2.7.1.1, 2.7.1.2
   ATP + D-Fructose -> H+ + ADP + D-fructose-6-phosphate  (cytosol)
   Genes: AE015928_1_2548

4. ITP:D-fructose 6-phosphotransferase (rxn00635_c0), EC 2.7.1.1, 2.7.1.2
   D-Fructose + ITP -> H+ + IDP + D-fructose-6-phosphate  (cytosol)
   Genes: AE015928_1_2548

5. dATP:D-glucose 6-phosphotransferase (rxn00841_c0), EC 2.7.1.1, 2.7.1.2
   D-Glucose + dATP -> H+ + D-glucose-6-phosphate + dADP  (cytosol)
   Genes: AE015928_1_2548

6. dATP:D-fructose 6-phosphotransferase (rxn00842_c0), EC 2.7.1.1, 2.7.1.2
   D-Fructose + dATP -> H+ + D-fructose-6-phosphate + dADP  (cytosol)
   Genes: AE015928_1_2548

7. ATP:D-mannose 6-phosphotransferase (rxn00975_c0), EC 2.7.1.1, 2.7.1.2
   ATP + D-Mannose -> H+ + ADP + D-mannose-6-phosphate  (cytosol)
   Genes: AE015928_1_2548

8. ITP:D-mannose 6-phosphotransferase (rxn00976_c0), EC 2.7.1.1, 2.7.1.2
   ITP + D-Mannose -> H+ + IDP + D-mannose-6-phosphate  (cytosol)
   Genes: AE015928_1_2548

9. dATP:D-mannose 6-phosphotransferase (rxn00978_c0), EC 2.7.1.1, 2.7.1.2
   dATP + D-Mannose -> H+ + dADP + D-mannose-6-phosphate  (cytosol)
   Genes: AE015928_1_2548

10. ATP:beta-D-glucose 6-phosphotransferase (rxn01169_c0), EC 2.7.1.1, 2.7.1.2
   beta-D-Glucose + ATP -> H+ + ADP + beta-D-Glucose 6-phosphate  (cytosol)
   Genes: AE015928_1_2548

11. ATP:D-glucosamine 6-phosphotransferase (rxn01439_c0), EC 2.7.1.1, 2.7.1.2
   ATP + GLUM -> H+ + ADP + D-Glucosamine phosphate  (cytosol)
   Genes: AE015928_1_2548

12. ITP:D-glucosamine 6-phosphotransferase (rxn01442_c0), EC 2.7.1.1, 2.7.1.2
   ITP + GLUM -> H+ + IDP + D-Glucosamine phosphate  (cytosol)
   Genes: AE015928_1_2548

13. dATP:D-glucosamine 6-phosphotransferase (rxn01443_c0), EC 2.7.1.1, 2.7.1.2
   dATP + GLUM -> H+ + D-Glucosamine phosphate + dADP  (cytosol)
   Genes: AE015928_1_2548

14. ATP:D-hexose 6-phosphotransferase (rxn02042_c0), EC 2.7.1.1, 2.7.1.2
   ATP + D-Hexose -> ADP + D-Hexose 6-phosphate  (cytosol)
   Genes: AE015928_1_2548

15. ITP:D-hexose 6-phosphotransferase (rxn02043_c0), EC 2.7.1.1, 2.7.1.2
   ITP + D-Hexose -> IDP + D-Hexose 6-phosphate  (cytosol)
   Genes: AE015928_1_2548

16. dATP:D-hexose 6-phosphotransferase (rxn02044_c0), EC 2.7.1.1, 2.7.1.2
   dATP + D-Hexose -> dADP + D-Hexose 6-phosphate  (cytosol)
   Genes: AE015928_1_2548

17. ATP:D-hexose 6-phosphotransferase (rxn02057_c0), EC 2.7.1.1, 2.7.1.2
   ATP + Sorbitol -> H+ + ADP + Sorbitol 6-phosphate  (cytosol)
   Genes: AE015928_1_2548

18. ITP:D-hexose 6-phosphotransferase (rxn02059_c0), EC 2.7.1.1, 2.7.1.2
   ITP + Sorbitol -> H+ + IDP + Sorbitol 6-phosphate  (cytosol)
   Genes: AE015928_1_2548

19. dATP:D-hexose 6-phosphotransferase (rxn02060_c0), EC 2.7.1.1, 2.7.1.2
   dATP + Sorbitol -> H+ + dADP + Sorbitol 6-phosphate  (cytosol)
   Genes: AE015928_1_2548

20. ITP:D-glucose 6-phosphotransferase (rxn15058_c0), EC 2.7.1.1, 2.7.1.2
   ITP + ALPHA-D-GLUCOSE -> H+ + IDP + 6-O-phosphonato-alpha-D-glucopyranose  (cytosol)
   Genes: AE015928_1_2548

21. ITP:D-glucose 6-phosphotransferase (rxn15059_c0), EC 2.7.1.1, 2.7.1.2
   beta-D-Glucose + ITP -> H+ + IDP + beta-D-Glucose 6-phosphate  (cytosol)
   Genes: AE015928_1_2548

22. ATP:D-fructose 6-phosphotransferase (rxn15081_c0), EC 2.7.1.1, 2.7.1.2
   ATP + D-Fructose -> H+ + ADP + 6-O-phosphonato-beta-D-fructofuranose  (cytosol)
   Genes: AE015928_1_2548

23. ITP:D-fructose 6-phosphotransferase (rxn15084_c0), EC 2.7.1.1, 2.7.1.2
   D-Fructose + ITP -> H+ + IDP + 6-O-phosphonato-beta-D-fructofuranose  (cytosol)
   Genes: AE015928_1_2548

24. dATP:D-glucose 6-phosphotransferase (rxn15148_c0), EC 2.7.1.1, 2.7.1.2
   dATP + ALPHA-D-GLUCOSE -> H+ + dADP + 6-O-phosphonato-alpha-D-glucopyranose  (cytosol)
   Genes: AE015928_1_2548

25. dATP:D-glucose 6-phosphotransferase (rxn15149_c0), EC 2.7.1.1, 2.7.1.2
   beta-D-Glucose + dATP -> H+ + dADP + beta-D-Glucose 6-phosphate  (cytosol)
   Genes: AE015928_1_2548

26. dATP:D-fructose 6-phosphotransferase (rxn15150_c0), EC 2.7.1.1, 2.7.1.2
   D-Fructose + dATP -> H+ + dADP + 6-O-phosphonato-beta-D-fructofuranose  (cytosol)
   Genes: AE015928_1_2548

27. ATP:D-mannose 6-phosphotransferase (rxn15173_c0), EC 2.7.1.1, 2.7.1.2
   ATP + ALPHA-D-MANNOSE -> H+ + ADP + D-mannose-6-phosphate  (cytosol)
   Genes: AE015928_1_2548

28. ATP:D-mannose 6-phosphotransferase (rxn15174_c0), EC 2.7.1.1, 2.7.1.2
   ATP + beta-D-Mannose -> H+ + ADP + D-mannose-6-phosphate  (cytosol)
   Genes: AE015928_1_2548

29. ITP:D-mannose 6-phosphotransferase (rxn15175_c0), EC 2.7.1.1, 2.7.1.2
   ITP + ALPHA-D-MANNOSE -> H+ + IDP + D-mannose-6-phosphate  (cytosol)
   Genes: AE015928_1_2548

30. ITP:D-mannose 6-phosphotransferase (rxn15176_c0), EC 2.7.1.1, 2.7.1.2
   ITP + beta-D-Mannose -> H+ + IDP + D-mannose-6-phosphate  (cytosol)
   Genes: AE015928_1_2548

31. dATP:D-mannose 6-phosphotransferase (rxn15180_c0), EC 2.7.1.1, 2.7.1.2
   dATP + ALPHA-D-MANNOSE -> H+ + dADP + D-mannose-6-phosphate  (cytosol)
   Genes: AE015928_1_2548

32. dATP:D-mannose 6-phosphotransferase (rxn15181_c0), EC 2.7.1.1, 2.7.1.2
   dATP + beta-D-Mannose -> H+ + dADP + D-mannose-6-phosphate  (cytosol)
   Genes: AE015928_1_2548

33. ATP:alpha-D-glucose 6-phosphotransferase (rxn15249_c0), EC 2.7.1.1, 2.7.1.2
   ATP + ALPHA-D-GLUCOSE -> H+ + ADP + 6-O-phosphonato-alpha-D-glucopyranose  (cytosol)
   Genes: AE015928_1_2548

34. ATP:D-glucosamine 6-phosphotransferase (rxn15284_c0), EC 2.7.1.1, 2.7.1.2
   ATP + beta-D-Glucosamine -> H+ + ADP + D-Glucosamine phosphate  (cytosol)
   Genes: AE015928_1_2548

35. ITP:D-glucosamine 6-phosphotransferase (rxn15287_c0), EC 2.7.1.1, 2.7.1.2
   ITP + beta-D-Glucosamine -> H+ + IDP + D-Glucosamine phosphate  (cytosol)
   Genes: AE015928_1_2548

36. dATP:D-glucosamine 6-phosphotransferase (rxn15288_c0), EC 2.7.1.1, 2.7.1.2
   dATP + beta-D-Glucosamine -> H+ + D-Glucosamine phosphate + dADP  (cytosol)
   Genes: AE015928_1_2548

37. ATP:D-fructose 6-phosphotransferase (rxn15435_c0), EC 2.7.1.1, 2.7.1.2
   ATP + FRUCTOSE -> H+ + ADP + 6-O-phosphonato-beta-D-fructofuranose  (cytosol)
   Genes: AE015928_1_2548